One subsystem of agita_genomic (mishakula-group/Dechloromonas_agitata_GSM), a genome-scale metabolic model of an organism or community that the file does not name: 7 reactions and 5 genes.

- NAD-c0 + 1,2-Ethanediol <=> H+-c0 + NADH-c0 + Glycolaldehyde-c0 in the cytosol. 1,2-Ethanediol:NAD+ oxidoreductase (EC 1.1.1.77), encoded by NZ_KI912532_1_1578442_1579611.
- NAD-c0 + 1,2-Propanediol <=> H+-c0 + NADH-c0 + L-Lactaldehyde-c0 in the cytosol. Propane-1,2-diol:NAD+ oxidoreductase (EC 1.1.1.77), encoded by NZ_KI912532_1_1578442_1579611.
- NAD-c0 + D-Lactaldehyde-c0 <=> H+-c0 + NADH-c0 + 2-Oxopropanal-c0 in the cytosol. (R)-Lactaldehyde:NAD+ oxidoreductase (EC 1.1.1.21, 1.1.1.139), encoded by NZ_KI912532_1_2258826_2259962.
- NAD-c0 + (R)-1,2-Propanediol-c0 <=> H+-c0 + NADH-c0 + D-Lactaldehyde-c0 in the cytosol. (R)-Propane-1,2-diol:NAD+ oxidoreductase (EC 1.1.1.77), encoded by NZ_KI912532_1_1578442_1579611.
- NAD-c0 + (S)-Propane-1,2-diol-c0 <=> H+-c0 + NADH-c0 + L-Lactaldehyde-c0 in the cytosol. (S)-Propane-1,2-diol:NAD+ oxidoreductase (EC 1.1.1.77), encoded by NZ_KI912532_1_1578442_1579611.
- H2O-c0 + NAD-c0 + D-Lactaldehyde-c0 => 2 H+-c0 + NADH-c0 + D-Lactate-c0 in the cytosol. (R)-Lactaldehyde:NAD+ 2-oxidoreductase (EC 1.2.1.47), encoded by NZ_KI912532_1_1338042_1336603 or NZ_KI912532_1_1972421_1970919.
- 2 Cytochrome c3+-c0 + D-Lactate-c0 => 2 H+-c0 + Pyruvate-c0 + 2 Cytochrome c2+-c0 in the cytosol. (R)-Lactate:ferricytochrome-c 2-oxidoreductase (EC 1.1.2.4), encoded by NZ_KI912532_1_565297_566616.

Subsystem: methylglyoxal degradation VI